AGORA2 Acinetobacter baumannii NIPH 528: NAD metabolism
Organism: Acinetobacter baumannii NIPH 528
19 reactions and 19 genes.

1. L-aspartate oxidase, EC 1.4.3.16
   L-aspartate + H2O + O2 => Hydrogen peroxide + Ammonium + Oxaloacetate  (cytosol)
   Genes: F916_RS17690

2. L-aspartate oxidase, EC 1.4.3.16
   L-aspartate + Fumarate => H+ + Iminoaspartate + Succinate  (cytosol)

3. quinolinate synthase, EC 4.1.99.-
   Dihydroxyacetone phosphate + Iminoaspartate => 2 H2O + phosphate + quinolinate(2-)  (cytosol)
   Genes: 1217636.3.669.peg

4. Nicotinate-Nucleotide Diphosphorylase (Carboxylating), EC 2.4.2.19
   2 H+ + 5-Phospho-alpha-D-ribose 1-diphosphate + quinolinate(2-) => CO2 + Nicotinate D-ribonucleotide + Diphosphate  (cytosol)
   Genes: 1217636.3.72.peg

5. Nicotinate-Nucleotide Adenylyltransferase, EC 2.7.7.1, 2.7.7.18
   ATP + H+ + Nicotinate D-ribonucleotide => Deamino-NAD+ + Diphosphate  (cytosol)
   Genes: 1217636.3.2757_6.peg

6. NAD synthase (nh3), EC 6.3.1.5, 6.3.5.1
   ATP + Deamino-NAD+ + Ammonium => AMP + H+ + NAD+ + Diphosphate  (cytosol)
   Genes: 1217636.3.819.peg

7. NAD Synthase (Glutamine-Hydrolysing), EC 6.3.5.1
   ATP + Deamino-NAD+ + L-glutamine + H2O => AMP + L-glutamate + H+ + NAD+ + Diphosphate  (cytosol)
   Genes: F916_RS08300

8. Nicotinate-nucleotide dimethylbenzimidazole phosphoribosyltransferase, EC 2.4.2.21
   5,6-Dimethylbenzimidazole + Nicotinate D-ribonucleotide => N1-(5-Phospho-alpha-D-ribosyl)-5,6-dimethylbenzimidazole + H+ + Nicotinate  (cytosol)
   Genes: F916_RS12735

9. NAPRTase, EC 2.4.2.11
   H+ + Nicotinate + 5-Phospho-alpha-D-ribose 1-diphosphate => Nicotinate D-ribonucleotide + Diphosphate  (cytosol)
   Genes: F916_RS21565

10. Nicotinate D-Ribonucleotide Phosphohydrolase, EC 3.1.3.-, 3.1.3.5
   H2O + Nicotinate D-ribonucleotide => Nicotinate D-ribonucleoside + phosphate  (cytosol)
   Genes: F916_RS13265

11. nucleotide phosphatase, EC 2.4.2.1
   H+ + Nicotinate + alpha-D-Ribose 1-phosphate <=> Nicotinate D-ribonucleoside + phosphate  (cytosol)
   Genes: F916_RS21735

12. L-aspartate oxidase, EC 1.4.3.16
   L-aspartate + O2 => Hydrogen peroxide + H+ + Iminoaspartate  (cytosol)
   Genes: 1217636.3.2737.peg

13. NAD Kinase, EC 2.7.1.23
   ATP + NAD+ => ADP + H+ + NADP+  (cytosol)
   Genes: F916_RS16125

14. NAD kinase (dTTP), EC 2.7.1.23
   dTTP + NAD+ => dTDP + H+ + NADP+  (cytosol)
   Genes: F916_RS16125

15. Purine-Nucleoside Phosphorylase, EC 2.4.2.-, 2.4.2.1
   phosphate + N-Ribosylnicotinamide <=> H+ + Nicotinamide + alpha-D-Ribose 1-phosphate  (cytosol)
   Genes: F916_RS21735

16. Nicotinamide Ribotide (NMN) Synthetase, EC 2.4.2.12
   H+ + Nicotinamide + 5-Phospho-alpha-D-ribose 1-diphosphate => NMN + Diphosphate  (cytosol)
   Genes: F916_RS13615

17. nicotinamide-nucleotide adenylyltransferase, EC 2.7.7.1, 2.7.7.18
   ATP + H+ + NMN => NAD+ + Diphosphate  (cytosol)
   Genes: F916_RS17785

18. nicotinamidase, EC 3.5.1.19
   H2O + Nicotinamide => Nicotinate + Ammonium  (cytosol)
   Genes: F916_RS21750

19. NAD(P) transhydrogenase (B-specific), EC 1.6.1.1
   NAD+ + NADPH <=> NADH + NADP+  (cytosol)
   Genes: F916_RS16375 or (F916_RS07060 or F916_RS07065) or F916_RS07070